# Nitrogen metabolism - Cutibacterium acnes hdn-1
KEGG pathway pacn00910
Organism: Cutibacterium acnes hdn-1 (Prokaryotes > Bacteria > Actinomycetota > Cutibacterium)
Derived from the reference map by orthology, which does not show that the pathway is active here.
Only part of this genome's gene assignments is listed here.
Class: Metabolism > Energy metabolism

Denitrification, nitrate => nitrogen (module M00529, partly present)
(1) Nitrate <=> Nitrite. Nitrite + Acceptor + H2O <=> Nitrate + Reduced acceptor (R00798, EC 1.7.99.-). Catalysed by nitrate reductase / nitrite oxidoreductase, alpha subunit: narZ (TIA1EST1_02555); nitrate reductase / nitrite oxidoreductase, beta subunit: narY (TIA1EST1_02550); nitrate reductase gamma subunit: TIA1EST1_02540.
(2) Nitrite => Nitric oxide. Nitric oxide + H2O + Ferricytochrome c <=> Nitrite + Ferrocytochrome c + H+ (R00783, EC 1.7.2.1). Catalysed by nitrite reductase (NO-forming): TIA1EST1_00470. Alternatively: Nitric oxide + H2O + Oxidized azurin <=> Nitrite + Reduced azurin + H+ (R00785, EC 1.7.2.1). Catalysed by nitrite reductase (NO-forming): TIA1EST1_00470.
(3) Nitric oxide => Nitrous oxide. Reaction R00294.
(4) Nitrous oxide => Nitrogen. Reaction R02804.

Further reactions
* Nitrate => Nitrite. Nitrate + Hydroquinone <=> Nitrite + Quinone + H2O (R09497, EC 1.7.5.1). Catalysed by nitrate reductase / nitrite oxidoreductase, alpha subunit: narZ; nitrate reductase / nitrite oxidoreductase, beta subunit: narY; nitrate reductase gamma subunit: TIA1EST1_02540.
* Carbamoyl phosphate => Carbamate. ATP + Carbamate <=> ADP + Carbamoyl phosphate (R01395, EC 2.7.2.2). Catalysed by carbamate kinase: TIA1EST1_02975.
* Ammonia => L-Glutamine. ATP + L-Glutamate + Ammonia <=> ADP + Orthophosphate + L-Glutamine (R00253, EC 6.3.1.2). Catalysed by glutamine synthetase: TIA1EST1_03340, TIA1EST1_03375.
* L-Glutamate <=> Ammonia. L-Glutamate + NAD+ + H2O <=> 2-Oxoglutarate + Ammonia + NADH + H+ (R00243, EC 1.4.1.2). Catalysed by glutamate dehydrogenase: TIA1EST1_06605.
* L-Glutamate <=> Ammonia. L-Glutamate + NADP+ + H2O <=> 2-Oxoglutarate + Ammonia + NADPH + H+ (R00248, EC 1.4.1.13, 1.4.1.4). Catalysed by glutamate dehydrogenase (NADP+): TIA1EST1_07590; glutamate synthase (NADPH) large chain: TIA1EST1_05590; glutamate synthase (NADPH) small chain: gltD (TIA1EST1_05595).
* L-Glutamine => L-Glutamate. 2 L-Glutamate + NADP+ <=> L-Glutamine + 2-Oxoglutarate + NADPH + H+ (R00114, EC 1.4.1.13). Catalysed by glutamate synthase (NADPH) large chain: TIA1EST1_05590; glutamate synthase (NADPH) small chain: gltD.

Other genes on the map
* TIA1EST1_02560: MFS transporter [K02575]
